One subsystem of AGORA2 Helicobacter pylori NQ4228, a genome-scale metabolic model of Helicobacter pylori NQ4228, version 2.01: 11 reactions and 18 genes.
Reactions are grouped by the subsystem they have in other AGORA2 strains.

1. Amide hydrolase
   Amide + H2O <-> R total + Ammonium  (cytoplasm)
   Genes: DV45_RS08025

2. cyclic 2,3-diphosphoglycerate synthase
   2,3-bisphosphonato-D-glycerate(5-) + ATP + H+ <-> ADP + Cyclic 2,3-bisphospho-D-glycerate + phosphate  (cytoplasm)
   Genes: DV45_RS06540

3. D-Glyceraldehyde 3-phosphate phosphatase
   L-arginine + Glyceraldehyde 3-phosphate <-> H+ + L-N2-(2-Carboxyethyl)arginine + phosphate  (cytoplasm)
   Genes: DV45_RS07495 or WP_000346560.1

4. Carboxylic Acid Dissociation, EC 4.2.1.1
   CO2 + H2O <-> H+ + Bicarbonate  (cytoplasm)
   Genes: DV45_RS03375 or WP_000387093.1 or WP_001873951.1 or DV45_RS09045 or WP_000650221.1

5. S-Adenosyl-L-Methionine:tRNA Guanine N7-Methyltransferase;, EC 2.1.1.33
   tRNA-Containing-N7-Methylguanine + S-Adenosyl-L-homocysteine + H+ <-> tRNA-Guanine + S-Adenosyl-L-methionine  (cytoplasm)
   Genes: WP_001873625.1 or WP_000278710.1 or WP_000344884.1

6. Aminoacyl-tRNA Aminoacylhydrolase, EC 3.1.1.29
   N-Substituted-Aminoacyl-tRNA + H2O -> N-Substituted-Amino-Acid + tRNA  (cytoplasm)
   Genes: DV45_RS06780

7. alcohol:NAD+ oxidoreductase
   2-Hydroxymethylnaphthalene + NAD+ <-> 2-Naphthaldehyde + H+ + NADH  (cytoplasm)
   Genes: DV45_RS05615

8. alcohol:NAD+ oxidoreductase
   1-Hydroxymethylnaphthalene + NAD+ <-> 1-Naphthaldehyde + H+ + NADH  (cytoplasm)
   Genes: DV45_RS05615

9. primary_alcohol:NAD+ oxidoreductase
   Primary alcohol + NAD+ <-> Aldehyde + H+ + NADH  (cytoplasm)
   Genes: DV45_RS05615

10. Peroxidase (Multiple Substrates), EC 1.11.1.21, 1.11.1.6, 1.11.1.7
   Hydrogen peroxide + methanol -> formaldehyde + 2 H2O  (cytoplasm)
   Genes: DV45_RS08605 or DV45_RS06720 or WP_000247313.1 or WP_000719553.1

11. Secondary_alcohol:NAD+ oxidoreductase
   Secondary alcohol + NAD+ <-> H+ + Ketone + NADH  (cytoplasm)
   Genes: DV45_RS05615

Subsystem: Miscellaneous